AGORA2 Staphylococcus aureus subsp aureus MN8: Naphthalene degradation
Organism: Staphylococcus aureus subsp aureus MN8
3 reactions and 1 gene.

- 4-Hydroxymethylsalicylate + 2 H+ + NADH + O2 -> 4-Hydroxymethylcatechol + CO2 + H2O + NAD+ in the cytosol. salicylate,NADH:oxygen oxidoreductase (EC 1.14.13.1), encoded by HMPREF0769_RS06795. MetaNetX MNXR74932.
- 2 H+ + m-Cresotic acid + NADH + O2 -> 4-Methylcatechol + CO2 + H2O + NAD+ in the cytosol. salicylate,NADH:oxygen oxidoreductase (EC 1.14.13.1), encoded by HMPREF0769_RS06795. MetaNetX MNXR60327.
- 3-Methylsalicylate + 2 H+ + NADH + O2 -> 3-Methylcatechol + CO2 + H2O + NAD+ in the cytosol. salicylate,NADH:oxygen oxidoreductase (EC 1.14.13.1), encoded by HMPREF0769_RS06795. MetaNetX MNXR60320.